One subsystem of tarmod4 (hongzhonglu/AlphaGEM), a genome-scale metabolic model of Saccharomyces cerevisiae S288C: 9 reactions.

- lipid backbone + lipid chain => lipid in the cytosol. lipid pseudoreaction - merge, no gene assigned. PMID 18687109. pseudo-reaction part of the SLIMEr formalism (PR #112); units in mg/gDWh
- 55.3 ATP + 55.3 H2O + lipid + protein + carbohydrate + RNA + DNA + cofactor + ion => 55.3 ADP + biomass + 55.3 H+ + 55.3 phosphate in the cytosol. biomass pseudoreaction, no gene assigned.
- ATP + H2O => ADP + H+ + phosphate in the cytosol. non-growth associated maintenance reaction, no gene assigned.
- 0.527012 Ala-tRNA(Ala) + 0.184592 Arg-tRNA(Arg) + 0.11682 Asn-tRNA(Asn) + 0.341731 Asp-tRNA(Asp) + 0.00758126 Cys-tRNA(Cys) + 0.12107 Gln-tRNA(Gln) + 0.34667 Glu-tRNA(Glu) + 0.333575 Gly-tRNA(Gly) + 0.0761572 His-tRNA(His) + 0.22135 Ile-tRNA(Ile) + 0.340467 Leu-tRNA(Leu) + 0.328751 Lys-tRNA(Lys) + 0.0582379 Met-tRNA(Met) + 0.153808 Phe-tRNA(Phe) + 0.189187 Pro-tRNA(Pro) + 0.212964 Ser-tRNA(Ser) + 0.219857 Thr-tRNA(Thr) + 0.0326224 Trp-tRNA(Trp) + 0.117165 Tyr-tRNA(Tyr) + 0.30394 Val-tRNA(Val) => 0.527012 tRNA(Ala) + 0.184592 tRNA(Arg) + 0.11682 tRNA(Asn) + 0.341731 tRNA(Asp) + 0.00758126 tRNA(Cys) + 0.12107 tRNA(Gln) + 0.34667 tRNA(Glu) + 0.333575 tRNA(Gly) + 0.0761572 tRNA(His) + 0.22135 tRNA(Ile) + 0.340467 tRNA(Leu) + 0.328751 tRNA(Lys) + 0.0582379 tRNA(Met) + 0.153808 tRNA(Phe) + 0.189187 tRNA(Pro) + 0.212964 tRNA(Ser) + 0.219857 tRNA(Thr) + 0.0326224 tRNA(Trp) + 0.117165 tRNA(Tyr) + 0.30394 tRNA(Val) + protein in the cytosol. protein pseudoreaction, no gene assigned.
- 0.748515 (1->3)-beta-D-glucan [ce] + 0.250092 (1->6)-beta-D-glucan [ce] + 0.361415 glycogen [cytosol] + 0.71094 mannan [cytosol] + 0.138276 trehalose [cytosol] => carbohydrate [cytosol]. carbohydrate pseudoreaction, no gene assigned.
- 0.0445348 AMP + 0.0432762 CMP + 0.0445348 GMP + 0.0579921 UMP => RNA in the cytosol. RNA pseudoreaction, no gene assigned.
- 0.0036 dAMP + 0.0024 dCMP + 0.0024 dGMP + 0.0036 dTMP => DNA in the cytosol. DNA pseudoreaction, no gene assigned.
- 0.00019 CoA + 1e-05 FAD + 0.00265 NAD + 0.00015 NADH + 0.00057 NADP(+) + 0.0027 NADPH + 0.00099 riboflavin + 1.2e-06 TDP + 6.34e-05 THF + 1e-06 heme a => cofactor in the cytosol. cofactor pseudoreaction, no gene assigned. added for BiomassUpdate (PR #174)
- 3.04e-05 iron(2+) + 0.00363 potassium + 0.00397 sodium + 0.02 sulphate + 0.00129 chloride + 0.00273 Mn(2+) + 0.000748 Zn(2+) + 0.000217 Ca(2+) + 0.00124254 Mg(2+) + 0.000659 Cu2(+) => ion in the cytosol. ion pseudoreaction, no gene assigned. added for BiomassUpdate (PR #174)

Subsystem: Growth